beta-Alanine metabolism in Eubacterium sulci ATCC 35585
Subsystem of KBase model GCF_001189495.1, a genome-scale metabolic model of Eubacterium sulci ATCC 35585. It holds 3 reactions and 1 gene.
The model file names no subsystems; reactions are grouped by the subsystem or pathway that their identifiers have in BiGG, VMH, KEGG or MetaCyc, so a group may be only a fragment of its pathway.

- L-Aspartate + H+ -> CO2 + beta-Alanine in the cytosol. L-aspartate 1-carboxy-lyase (beta-alanine-forming) (EC 4.1.1.11, 4.1.1.15), no gene assigned.
- NADH + 2 H+ + beta-Alanine <-> H2O + NAD + 3-Aminopropanal in the cytosol. 3-aminopropanal:NAD+ oxidoreductase (EC 1.2.1.-, 1.2.1.19, 1.2.1.3), encoded by ADJ67_RS02115.
- ATP + beta-Alanine + Pantoate -> PPi + AMP + 2 H+ + PAN in the cytosol. (R)-Pantoate:beta-alanine ligase (AMP-forming) (EC 6.3.2.1), no gene assigned.